Biosynthesis of ansamycins in Myxococcus fulvus (strain ATCC BAA-855 / HW-1)
Subsystem of Path2Models BMID000000142005, a genome-scale metabolic model of Myxococcus fulvus (strain ATCC BAA-855 / HW-1). It holds 1 reaction and 1 gene.
The model assigns no subsystems; reactions are grouped by the KEGG pathway of their KEGG reaction, so a group may be only a fragment of its pathway. Arrows are two-way because the pipeline did not curate directions.

1. sedoheptulose-7-phosphate:D-glyceraldehyde-3-phosphate glycolaldehydetransferase, EC 2.2.1.-, 2.2.1.1
   sedoheptulose 7-phosphate(2-) + 1-deoxy-1-imino-D-erythrose 4-phosphate ⇌ 3-amino-3-deoxy-D-fructose 6-phosphate + D-ribose 5-phosphate  (intracellular)
   Genes: LILAB_09625